pcYeast (hongzhonglu/Unified_Yeast_GEMs_Database): Transport (part 7 of 13)
Organism: Saccharomyces cerevisiae S288C
3563 reactions and 167 genes.
The model file names no subsystems; reactions are grouped by the subsystem or pathway that their identifiers have in BiGG, VMH, KEGG or MetaCyc, so a group may be only a fragment of its pathway.

1835. tRNA_Lys_CTT_AAG exporting
   ATP [nucleus] + 2 H2O [nucleus] + GTP [nucleus] + tRNA Lys CTT AAG transcript m1G 9 D 16 D 20 m22G 26 Y 27 Y 39 m7G 46 Y 55 m1A 58 [nucleus] -> 2 H+ [cytoplasm] + 2 phosphate [cytoplasm] + ADP [cytoplasm] + tRNA Lys CTT AAG transcript m1G 9 D 16 D 20 m22G 26 Y 27 Y 39 m7G 46 Y 55 m1A 58 [cytoplasm]

1836. tRNA_Lys_TTT_AAA exporting
   ATP [nucleus] + 2 H2O [nucleus] + GTP [nucleus] + tRNA Lys TTT AAA transcript D 16 D 17 D 20 m22G 26 Y 27 Y 28 m7G 46 D 47 m5C 48 Y 55 m1A 58 Y 67 [nucleus] -> 2 H+ [cytoplasm] + 2 phosphate [cytoplasm] + ADP [cytoplasm] + tRNA Lys TTT AAA transcript D 16 D 17 D 20 m22G 26 Y 27 Y 28 m7G 46 D 47 m5C 48 Y 55 m1A 58 Y 67 [cytoplasm]

1837. tRNA_Met1_CAT1_AUG1 exporting
   ATP [nucleus] + 2 H2O [nucleus] + GTP [nucleus] + tRNA Met1 CAT1 AUG1 transcript m1G 9 D 16 m22G 26 m7G 46 D 47 m5C 48 m1A 58 [nucleus] -> 2 H+ [cytoplasm] + 2 phosphate [cytoplasm] + ADP [cytoplasm] + tRNA Met1 CAT1 AUG1 transcript m1G 9 D 16 m22G 26 m7G 46 D 47 m5C 48 m1A 58 [cytoplasm]

1838. tRNA_Met2_CAT_AUG exporting
   ATP [nucleus] + 2 H2O [nucleus] + GTP [nucleus] + tRNA Met2 CAT AUG transcript D 16 m22G 26 Y 27 Y 39 m7G 46 D 47 m5C 48 Y 55 m1A 58 [nucleus] -> 2 H+ [cytoplasm] + 2 phosphate [cytoplasm] + ADP [cytoplasm] + tRNA Met2 CAT AUG transcript D 16 m22G 26 Y 27 Y 39 m7G 46 D 47 m5C 48 Y 55 m1A 58 [cytoplasm]

1839. tRNA_Phe_GAA_UUU exporting
   ATP [nucleus] + 2 H2O [nucleus] + GTP [nucleus] + tRNA Phe GAA UUU transcript D 16 D 17 m22G 26 Y 39 m5C 40 m7G 46 m5C 49 Y 55 m1A 58 [nucleus] -> 2 H+ [cytoplasm] + 2 phosphate [cytoplasm] + ADP [cytoplasm] + tRNA Phe GAA UUU transcript D 16 D 17 m22G 26 Y 39 m5C 40 m7G 46 m5C 49 Y 55 m1A 58 [cytoplasm]

1840. tRNA_Phe_GAA_UUC exporting
   ATP [nucleus] + 2 H2O [nucleus] + GTP [nucleus] + tRNA Phe GAA UUC transcript D 16 D 17 m22G 26 Y 39 m5C 40 m7G 46 m5C 49 Y 55 m1A 58 [nucleus] -> 2 H+ [cytoplasm] + 2 phosphate [cytoplasm] + ADP [cytoplasm] + tRNA Phe GAA UUC transcript D 16 D 17 m22G 26 Y 39 m5C 40 m7G 46 m5C 49 Y 55 m1A 58 [cytoplasm]

1841. tRNA_Pro_AGG_CCU exporting
   ATP [nucleus] + 2 H2O [nucleus] + GTP [nucleus] + tRNA Pro AGG CCU transcript m1G 9 Y 13 D 16 D 20 Y 38 m7G 46 Y 55 m1A 58 [nucleus] -> 2 H+ [cytoplasm] + 2 phosphate [cytoplasm] + ADP [cytoplasm] + tRNA Pro AGG CCU transcript m1G 9 Y 13 D 16 D 20 Y 38 m7G 46 Y 55 m1A 58 [cytoplasm]

1842. tRNA_Pro_AGG_CCC exporting
   ATP [nucleus] + 2 H2O [nucleus] + GTP [nucleus] + tRNA Pro AGG CCC transcript m1G 9 Y 13 D 16 D 20 Y 38 m7G 46 Y 55 m1A 58 [nucleus] -> 2 H+ [cytoplasm] + 2 phosphate [cytoplasm] + ADP [cytoplasm] + tRNA Pro AGG CCC transcript m1G 9 Y 13 D 16 D 20 Y 38 m7G 46 Y 55 m1A 58 [cytoplasm]

1843. tRNA_Pro_AGG_CCA exporting
   ATP [nucleus] + 2 H2O [nucleus] + GTP [nucleus] + tRNA Pro AGG CCA transcript m1G 9 Y 13 D 16 D 20 Y 38 m7G 46 Y 55 m1A 58 [nucleus] -> 2 H+ [cytoplasm] + 2 phosphate [cytoplasm] + ADP [cytoplasm] + tRNA Pro AGG CCA transcript m1G 9 Y 13 D 16 D 20 Y 38 m7G 46 Y 55 m1A 58 [cytoplasm]

1844. tRNA_Pro_TGG_CCA exporting
   ATP [nucleus] + 2 H2O [nucleus] + GTP [nucleus] + tRNA Pro TGG CCA transcript m1G 9 Y 13 D 16 D 20 Y 38 m7G 46 Y 55 m1A 58 [nucleus] -> 2 H+ [cytoplasm] + 2 phosphate [cytoplasm] + ADP [cytoplasm] + tRNA Pro TGG CCA transcript m1G 9 Y 13 D 16 D 20 Y 38 m7G 46 Y 55 m1A 58 [cytoplasm]

1845. tRNA_Pro_TGG_CCG exporting
   ATP [nucleus] + 2 H2O [nucleus] + GTP [nucleus] + tRNA Pro TGG CCG transcript m1G 9 Y 13 D 16 D 20 Y 38 m7G 46 Y 55 m1A 58 [nucleus] -> 2 H+ [cytoplasm] + 2 phosphate [cytoplasm] + ADP [cytoplasm] + tRNA Pro TGG CCG transcript m1G 9 Y 13 D 16 D 20 Y 38 m7G 46 Y 55 m1A 58 [cytoplasm]

1846. tRNA_Pro_TGG_CCU exporting
   ATP [nucleus] + 2 H2O [nucleus] + GTP [nucleus] + tRNA Pro TGG CCU transcript m1G 9 Y 13 D 16 D 20 Y 38 m7G 46 Y 55 m1A 58 [nucleus] -> 2 H+ [cytoplasm] + 2 phosphate [cytoplasm] + ADP [cytoplasm] + tRNA Pro TGG CCU transcript m1G 9 Y 13 D 16 D 20 Y 38 m7G 46 Y 55 m1A 58 [cytoplasm]

1847. tRNA_Pro_TGG_CCC exporting
   ATP [nucleus] + 2 H2O [nucleus] + GTP [nucleus] + tRNA Pro TGG CCC transcript m1G 9 Y 13 D 16 D 20 Y 38 m7G 46 Y 55 m1A 58 [nucleus] -> 2 H+ [cytoplasm] + 2 phosphate [cytoplasm] + ADP [cytoplasm] + tRNA Pro TGG CCC transcript m1G 9 Y 13 D 16 D 20 Y 38 m7G 46 Y 55 m1A 58 [cytoplasm]

1848. tRNA_Ser_AGA_UCU exporting
   ATP [nucleus] + 2 H2O [nucleus] + GTP [nucleus] + tRNA Ser AGA UCU transcript ac4C 12 D 16 D 20 m22G 26 Y 39 m5C 48 Y 55 [nucleus] -> 2 H+ [cytoplasm] + 2 phosphate [cytoplasm] + ADP [cytoplasm] + tRNA Ser AGA UCU transcript ac4C 12 D 16 D 20 m22G 26 Y 39 m5C 48 Y 55 [cytoplasm]

1849. tRNA_Ser_AGA_UCC exporting
   ATP [nucleus] + 2 H2O [nucleus] + GTP [nucleus] + tRNA Ser AGA UCC transcript ac4C 12 D 16 D 20 m22G 26 Y 39 m5C 48 Y 55 [nucleus] -> 2 H+ [cytoplasm] + 2 phosphate [cytoplasm] + ADP [cytoplasm] + tRNA Ser AGA UCC transcript ac4C 12 D 16 D 20 m22G 26 Y 39 m5C 48 Y 55 [cytoplasm]

1850. tRNA_Ser_AGA_UCA exporting
   ATP [nucleus] + 2 H2O [nucleus] + GTP [nucleus] + tRNA Ser AGA UCA transcript ac4C 12 D 16 D 20 m22G 26 Y 39 m5C 48 Y 55 [nucleus] -> 2 H+ [cytoplasm] + 2 phosphate [cytoplasm] + ADP [cytoplasm] + tRNA Ser AGA UCA transcript ac4C 12 D 16 D 20 m22G 26 Y 39 m5C 48 Y 55 [cytoplasm]

1851. tRNA_Ser_CGA_UCG exporting
   ATP [nucleus] + 2 H2O [nucleus] + GTP [nucleus] + tRNA Ser CGA UCG transcript ac4C 12 D 16 D 20 m22G 26 Y 39 m5C 48 Y 55 [nucleus] -> 2 H+ [cytoplasm] + 2 phosphate [cytoplasm] + ADP [cytoplasm] + tRNA Ser CGA UCG transcript ac4C 12 D 16 D 20 m22G 26 Y 39 m5C 48 Y 55 [cytoplasm]

1852. tRNA_Ser_GCT_AGU exporting
   ATP [nucleus] + 2 H2O [nucleus] + GTP [nucleus] + tRNA Ser GCT AGU transcript ac4C 12 D 16 D 20 m22G 26 m5C 48 Y 55 m1A 58 [nucleus] -> 2 H+ [cytoplasm] + 2 phosphate [cytoplasm] + ADP [cytoplasm] + tRNA Ser GCT AGU transcript ac4C 12 D 16 D 20 m22G 26 m5C 48 Y 55 m1A 58 [cytoplasm]

1853. tRNA_Ser_GCT_AGC exporting
   ATP [nucleus] + 2 H2O [nucleus] + GTP [nucleus] + tRNA Ser GCT AGC transcript ac4C 12 D 16 D 20 m22G 26 m5C 48 Y 55 m1A 58 [nucleus] -> 2 H+ [cytoplasm] + 2 phosphate [cytoplasm] + ADP [cytoplasm] + tRNA Ser GCT AGC transcript ac4C 12 D 16 D 20 m22G 26 m5C 48 Y 55 m1A 58 [cytoplasm]

1854. tRNA_Ser_TGA_UCA exporting
   ATP [nucleus] + 2 H2O [nucleus] + GTP [nucleus] + tRNA Ser TGA UCA transcript ac4C 12 D 16 D 20 m22G 26 Y 39 m5C 48 Y 55 [nucleus] -> 2 H+ [cytoplasm] + 2 phosphate [cytoplasm] + ADP [cytoplasm] + tRNA Ser TGA UCA transcript ac4C 12 D 16 D 20 m22G 26 Y 39 m5C 48 Y 55 [cytoplasm]

1855. tRNA_Ser_TGA_UCG exporting
   ATP [nucleus] + 2 H2O [nucleus] + GTP [nucleus] + tRNA Ser TGA UCG transcript ac4C 12 D 16 D 20 m22G 26 Y 39 m5C 48 Y 55 [nucleus] -> 2 H+ [cytoplasm] + 2 phosphate [cytoplasm] + ADP [cytoplasm] + tRNA Ser TGA UCG transcript ac4C 12 D 16 D 20 m22G 26 Y 39 m5C 48 Y 55 [cytoplasm]

1856. tRNA_Thr_AGT_ACU exporting
   ATP [nucleus] + 2 H2O [nucleus] + GTP [nucleus] + tRNA Thr AGT ACU transcript D 16 D 17 D 20 m22G 26 Y 39 D 47 m5C 48 Y 55 m1A 58 [nucleus] -> 2 H+ [cytoplasm] + 2 phosphate [cytoplasm] + ADP [cytoplasm] + tRNA Thr AGT ACU transcript D 16 D 17 D 20 m22G 26 Y 39 D 47 m5C 48 Y 55 m1A 58 [cytoplasm]

1857. tRNA_Thr_AGT_ACC exporting
   ATP [nucleus] + 2 H2O [nucleus] + GTP [nucleus] + tRNA Thr AGT ACC transcript D 16 D 17 D 20 m22G 26 Y 39 D 47 m5C 48 Y 55 m1A 58 [nucleus] -> 2 H+ [cytoplasm] + 2 phosphate [cytoplasm] + ADP [cytoplasm] + tRNA Thr AGT ACC transcript D 16 D 17 D 20 m22G 26 Y 39 D 47 m5C 48 Y 55 m1A 58 [cytoplasm]

1858. tRNA_Thr_CGT_ACG exporting
   ATP [nucleus] + 2 H2O [nucleus] + GTP [nucleus] + tRNA Thr CGT ACG transcript D 16 D 17 D 20 m22G 26 Y 39 D 47 m5C 48 Y 55 m1A 58 [nucleus] -> 2 H+ [cytoplasm] + 2 phosphate [cytoplasm] + ADP [cytoplasm] + tRNA Thr CGT ACG transcript D 16 D 17 D 20 m22G 26 Y 39 D 47 m5C 48 Y 55 m1A 58 [cytoplasm]

1859. tRNA_Thr_TGT_ACA exporting
   ATP [nucleus] + 2 H2O [nucleus] + GTP [nucleus] + tRNA Thr TGT ACA transcript D 16 D 17 D 20 m22G 26 Y 39 D 47 Y 55 m1A 58 [nucleus] -> 2 H+ [cytoplasm] + 2 phosphate [cytoplasm] + ADP [cytoplasm] + tRNA Thr TGT ACA transcript D 16 D 17 D 20 m22G 26 Y 39 D 47 Y 55 m1A 58 [cytoplasm]

1860. tRNA_Trp_CCA_UGG exporting
   ATP [nucleus] + 2 H2O [nucleus] + GTP [nucleus] + tRNA Trp CCA UGG transcript m1G 9 D 16 D 20 Y 26 Y 26 Y 28 Y 39 m7G 46 D 47 Y 55 m1A 58 Y 65 [nucleus] -> 2 H+ [cytoplasm] + 2 phosphate [cytoplasm] + ADP [cytoplasm] + tRNA Trp CCA UGG transcript m1G 9 D 16 D 20 Y 26 Y 26 Y 28 Y 39 m7G 46 D 47 Y 55 m1A 58 Y 65 [cytoplasm]

1861. tRNA_Tyr_GTA_UAU exporting
   ATP [nucleus] + 2 H2O [nucleus] + GTP [nucleus] + tRNA Tyr GTA UAU transcript D 16 D 17 D 20 m22G 26 Y 35 Y 39 D 47 m5C 48 Y 55 m1A 58 [nucleus] -> 2 H+ [cytoplasm] + 2 phosphate [cytoplasm] + ADP [cytoplasm] + tRNA Tyr GTA UAU transcript D 16 D 17 D 20 m22G 26 Y 35 Y 39 D 47 m5C 48 Y 55 m1A 58 [cytoplasm]

1862. tRNA_Tyr_GTA_UAC exporting
   ATP [nucleus] + 2 H2O [nucleus] + GTP [nucleus] + tRNA Tyr GTA UAC transcript D 16 D 17 D 20 m22G 26 Y 35 Y 39 D 47 m5C 48 Y 55 m1A 58 [nucleus] -> 2 H+ [cytoplasm] + 2 phosphate [cytoplasm] + ADP [cytoplasm] + tRNA Tyr GTA UAC transcript D 16 D 17 D 20 m22G 26 Y 35 Y 39 D 47 m5C 48 Y 55 m1A 58 [cytoplasm]

1863. tRNA_Val_AAC_GUU exporting
   ATP [nucleus] + 2 H2O [nucleus] + GTP [nucleus] + tRNA Val AAC GUU transcript m1G 9 Y 13 D 16 D 20 Y 27 m7G 46 D 47 m5C 49 Y 55 m1A 58 [nucleus] -> 2 H+ [cytoplasm] + 2 phosphate [cytoplasm] + ADP [cytoplasm] + tRNA Val AAC GUU transcript m1G 9 Y 13 D 16 D 20 Y 27 m7G 46 D 47 m5C 49 Y 55 m1A 58 [cytoplasm]

1864. tRNA_Val_AAC_GUC exporting
   ATP [nucleus] + 2 H2O [nucleus] + GTP [nucleus] + tRNA Val AAC GUC transcript m1G 9 Y 13 D 16 D 20 Y 27 m7G 46 D 47 m5C 49 Y 55 m1A 58 [nucleus] -> 2 H+ [cytoplasm] + 2 phosphate [cytoplasm] + ADP [cytoplasm] + tRNA Val AAC GUC transcript m1G 9 Y 13 D 16 D 20 Y 27 m7G 46 D 47 m5C 49 Y 55 m1A 58 [cytoplasm]

1865. tRNA_Val_CAC_GUG exporting
   ATP [nucleus] + 2 H2O [nucleus] + GTP [nucleus] + tRNA Val CAC GUG transcript Y 13 Y 27 Y 28 m7G 46 D 47 m5C 49 Y 55 m1A 58 [nucleus] -> 2 H+ [cytoplasm] + 2 phosphate [cytoplasm] + ADP [cytoplasm] + tRNA Val CAC GUG transcript Y 13 Y 27 Y 28 m7G 46 D 47 m5C 49 Y 55 m1A 58 [cytoplasm]

1866. tRNA_Val_TAC_GUA exporting
   ATP [nucleus] + 2 H2O [nucleus] + GTP [nucleus] + tRNA Val TAC GUA transcript D 16 D 20 m22G 26 Y 27 D 47 m5C 49 Y 55 m1A 58 [nucleus] -> 2 H+ [cytoplasm] + 2 phosphate [cytoplasm] + ADP [cytoplasm] + tRNA Val TAC GUA transcript D 16 D 20 m22G 26 Y 27 D 47 m5C 49 Y 55 m1A 58 [cytoplasm]

1867. r_0331_forward
   H2O [cytoplasm] + spermidine [cytoplasm] + ubiquinone-6 [mitochondrion] -> 4-aminobutanal [cytoplasm] + trimethylenediamine [cytoplasm] + ubiquinol-6 [mitochondrion]
   Genes: DYS1 [YHR068W]

1868. r_1607_forward
   4-aminobutanal [cytoplasm] -> 4-aminobutanal [mitochondrion]

1869. r_1607_reverse
   4-aminobutanal [mitochondrion] -> 4-aminobutanal [cytoplasm]

1870. r_0361_forward
   GDP-alpha-D-mannose [cytoplasm] + dolichyl phosphate [cytoplasm] -> GDP [cytoplasm] + dolichyl D-mannosyl phosphate [endoplasmic reticulum]
   Genes: DPM1 [YPR183W]

1871. r_1096_forward
   (R)-mevalonate [extracellular] -> (R)-mevalonate [cytoplasm]

1872. r_1096_reverse
   (R)-mevalonate [cytoplasm] -> (R)-mevalonate [extracellular]

1873. r_1097_forward
   (R,R)-2,3-butanediol [cytoplasm] -> (R,R)-2,3-butanediol [extracellular]

1874. r_1097_reverse
   (R,R)-2,3-butanediol [extracellular] -> (R,R)-2,3-butanediol [cytoplasm]

1875. r_1099_forward
   2-oxoglutarate [cytoplasm] + 2-oxoadipic acid [mitochondrion] -> 2-oxoadipic acid [cytoplasm] + 2-oxoglutarate [mitochondrion]
   Genes: ODC2 [YOR222W]

1876. r_1099_reverse
   2-oxoadipic acid [cytoplasm] + 2-oxoglutarate [mitochondrion] -> 2-oxoglutarate [cytoplasm] + 2-oxoadipic acid [mitochondrion]
   Genes: ODC2 [YOR222W]

1877. r_1099_forward
   2-oxoglutarate [cytoplasm] + 2-oxoadipic acid [mitochondrion] -> 2-oxoadipic acid [cytoplasm] + 2-oxoglutarate [mitochondrion]
   Genes: ODC1 [YPL134C]

1878. r_1099_reverse
   2-oxoadipic acid [cytoplasm] + 2-oxoglutarate [mitochondrion] -> 2-oxoglutarate [cytoplasm] + 2-oxoadipic acid [mitochondrion]
   Genes: ODC1 [YPL134C]

1879. r_1112_forward
   2-oxoglutarate [cytoplasm] + citrate [mitochondrion] -> 2-oxoglutarate [mitochondrion] + citrate [cytoplasm]
   Genes: YHM2 [YMR241W]

1880. r_1112_reverse
   2-oxoglutarate [mitochondrion] + citrate [cytoplasm] -> 2-oxoglutarate [cytoplasm] + citrate [mitochondrion]
   Genes: YHM2 [YMR241W]

1881. r_1587_forward
   2-oxoglutarate [cytoplasm] -> 2-oxoglutarate [nucleus]

1882. r_1587_reverse
   2-oxoglutarate [nucleus] -> 2-oxoglutarate [cytoplasm]

1883. r_1588_reverse
   2-oxoglutarate [cytoplasm] -> 2-oxoglutarate [extracellular]

1884. r_1588_forward
   2-oxoglutarate [extracellular] -> 2-oxoglutarate [cytoplasm]

1885. r_1647_forward
   2-oxoglutarate [cytoplasm] -> 2-oxoglutarate [peroxisome]

1886. r_1647_reverse
   2-oxoglutarate [peroxisome] -> 2-oxoglutarate [cytoplasm]

1887. r_1652_forward
   2-oxoglutarate [cytoplasm] + (S)-malate [extracellular] -> (S)-malate [cytoplasm] + 2-oxoglutarate [extracellular]

1888. r_1652_reverse
   (S)-malate [cytoplasm] + 2-oxoglutarate [extracellular] -> 2-oxoglutarate [cytoplasm] + (S)-malate [extracellular]

1889. r_1901_forward
   (S)-malate [extracellular] -> (S)-malate [cytoplasm]

1890. r_1126_reverse
   citrate [mitochondrion] + (S)-malate [cytoplasm] -> citrate [cytoplasm] + (S)-malate [mitochondrion]
   Genes: CTP1 [YBR291C]

1891. r_1126_forward
   citrate [cytoplasm] + (S)-malate [mitochondrion] -> citrate [mitochondrion] + (S)-malate [cytoplasm]
   Genes: CTP1 [YBR291C]

1892. r_1127_reverse
   phosphoenolpyruvate [cytoplasm] + citrate [mitochondrion] -> phosphoenolpyruvate [mitochondrion] + citrate [cytoplasm]
   Genes: CTP1 [YBR291C]

1893. r_1127_forward
   phosphoenolpyruvate [mitochondrion] + citrate [cytoplasm] -> phosphoenolpyruvate [cytoplasm] + citrate [mitochondrion]
   Genes: CTP1 [YBR291C]

1894. r_1128_reverse
   citrate [mitochondrion] + isocitrate [cytoplasm] -> isocitrate [mitochondrion] + citrate [cytoplasm]
   Genes: CTP1 [YBR291C]

1895. r_1128_forward
   isocitrate [mitochondrion] + citrate [cytoplasm] -> citrate [mitochondrion] + isocitrate [cytoplasm]
   Genes: CTP1 [YBR291C]

1896. r_1688_reverse
   citrate [peroxisome] + isocitrate [cytoplasm] -> citrate [cytoplasm] + isocitrate [peroxisome]

1897. r_1686_reverse
   citrate [cytoplasm] -> citrate [extracellular]

1898. r_1686_forward
   citrate [extracellular] -> citrate [cytoplasm]

1899. r_1688_forward
   citrate [cytoplasm] + isocitrate [peroxisome] -> citrate [peroxisome] + isocitrate [cytoplasm]

1900. r_1689_forward
   citrate [peroxisome] + (S)-malate [cytoplasm] -> citrate [cytoplasm] + (S)-malate [peroxisome]

1901. r_1689_reverse
   citrate [cytoplasm] + (S)-malate [peroxisome] -> citrate [peroxisome] + (S)-malate [cytoplasm]

1902. r_1226_forward
   phosphate [mitochondrion] + (S)-malate [cytoplasm] -> phosphate [cytoplasm] + (S)-malate [mitochondrion]
   Genes: DIC1 [YLR348C]

1903. r_2132_forward
   2-oxoglutarate [mitochondrion] + (S)-malate [cytoplasm] -> 2-oxoglutarate [cytoplasm] + (S)-malate [mitochondrion]
   Genes: ODC2 [YOR222W]

1904. r_2132_forward
   2-oxoglutarate [mitochondrion] + (S)-malate [cytoplasm] -> 2-oxoglutarate [cytoplasm] + (S)-malate [mitochondrion]
   Genes: ODC1 [YPL134C]

1905. r_1901_reverse
   (S)-malate [cytoplasm] -> (S)-malate [extracellular]

1906. r_1930_reverse
   oxaloacetate [peroxisome] + (S)-malate [cytoplasm] -> oxaloacetate [cytoplasm] + (S)-malate [peroxisome]

1907. r_1239_forward
   H+ [cytoplasm] + oxaloacetate [cytoplasm] -> H+ [mitochondrion] + oxaloacetate [mitochondrion]
   Genes: OAC1 [YKL120W]

1908. r_1930_forward
   oxaloacetate [cytoplasm] + (S)-malate [peroxisome] -> oxaloacetate [peroxisome] + (S)-malate [cytoplasm]

1909. r_1988_forward
   oxaloacetate [cytoplasm] -> oxaloacetate [extracellular]

1910. r_1988_reverse
   oxaloacetate [extracellular] -> oxaloacetate [cytoplasm]

1911. r_1100_forward
   3-hexaprenyl-4,5-dihydroxybenzoic acid [cytoplasm] -> 3-hexaprenyl-4,5-dihydroxybenzoic acid [mitochondrion]

1912. r_1100_reverse
   3-hexaprenyl-4,5-dihydroxybenzoic acid [mitochondrion] -> 3-hexaprenyl-4,5-dihydroxybenzoic acid [cytoplasm]

1913. r_1103_forward
   5-formyltetrahydrofolic acid [extracellular] -> 5-formyltetrahydrofolic acid [cytoplasm]

1914. r_1103_reverse
   5-formyltetrahydrofolic acid [cytoplasm] -> 5-formyltetrahydrofolic acid [extracellular]

1915. r_1104_forward
   H+ [extracellular] + 8-amino-7-oxononanoate [extracellular] -> H+ [cytoplasm] + 8-amino-7-oxononanoate [cytoplasm]
   Genes: BIO5 [YNR056C]

1916. r_1104_reverse
   H+ [cytoplasm] + 8-amino-7-oxononanoate [cytoplasm] -> H+ [extracellular] + 8-amino-7-oxononanoate [extracellular]
   Genes: BIO5 [YNR056C]

1917. r_1121_forward
   ceramide-2' (C24) [endoplasmic reticulum] -> ceramide-2' (C24) [Golgi]

1918. r_1121_reverse
   ceramide-2' (C24) [Golgi] -> ceramide-2' (C24) [endoplasmic reticulum]

1919. r_3444_forward
   1-phosphatidyl-1D-myo-inositol (1-16:0, 2-16:1) [Golgi membrane] + ceramide-2' (C24) [Golgi] -> inositol-P-ceramide B' (C24) [Golgi] + diglyceride (1-16:0, 2-16:1) [Golgi membrane]
   Genes: YDR367W:YKL004W

1920. r_3789_reverse
   diglyceride (1-16:0, 2-16:1) [Golgi membrane] -> diglyceride (1-16:0, 2-16:1) [endoplasmic reticulum membrane]

1921. r_3554_reverse
   diglyceride (1-16:0, 2-16:1) [endoplasmic reticulum membrane] -> diglyceride (1-16:0, 2-16:1) [cytoplasm]

1922. r_3554_forward
   diglyceride (1-16:0, 2-16:1) [cytoplasm] -> diglyceride (1-16:0, 2-16:1) [endoplasmic reticulum membrane]

1923. r_3789_forward
   diglyceride (1-16:0, 2-16:1) [endoplasmic reticulum membrane] -> diglyceride (1-16:0, 2-16:1) [Golgi membrane]

1924. r_3588_forward
   diglyceride (1-16:0, 2-16:1) [cytoplasm] -> diglyceride (1-16:0, 2-16:1) [lipid particle]

1925. r_3588_reverse
   diglyceride (1-16:0, 2-16:1) [lipid particle] -> diglyceride (1-16:0, 2-16:1) [cytoplasm]

1926. r_3640_reverse
   diglyceride (1-16:0, 2-16:1) [cytoplasm] -> diglyceride (1-16:0, 2-16:1) [nucleus]

1927. r_3640_forward
   diglyceride (1-16:0, 2-16:1) [nucleus] -> diglyceride (1-16:0, 2-16:1) [cytoplasm]

1928. r_3672_reverse
   diglyceride (1-16:0, 2-16:1) [cytoplasm] -> diglyceride (1-16:0, 2-16:1) [mitochondrial membrane]

1929. r_3672_forward
   diglyceride (1-16:0, 2-16:1) [mitochondrial membrane] -> diglyceride (1-16:0, 2-16:1) [cytoplasm]

1930. r_1853_forward
   inositol-P-ceramide B' (C24) [Golgi] -> inositol-P-ceramide B' (C24) [endoplasmic reticulum]

1931. r_1853_reverse
   inositol-P-ceramide B' (C24) [endoplasmic reticulum] -> inositol-P-ceramide B' (C24) [Golgi]

1932. r_3445_forward
   1-phosphatidyl-1D-myo-inositol (1-16:1, 2-16:1) [Golgi membrane] + ceramide-2' (C24) [Golgi] -> inositol-P-ceramide B' (C24) [Golgi] + diglyceride (1-16:1, 2-16:1) [Golgi membrane]
   Genes: YDR367W:YKL004W

1933. r_3790_reverse
   diglyceride (1-16:1, 2-16:1) [Golgi membrane] -> diglyceride (1-16:1, 2-16:1) [endoplasmic reticulum membrane]

1934. r_3555_reverse
   diglyceride (1-16:1, 2-16:1) [endoplasmic reticulum membrane] -> diglyceride (1-16:1, 2-16:1) [cytoplasm]

1935. r_3555_forward
   diglyceride (1-16:1, 2-16:1) [cytoplasm] -> diglyceride (1-16:1, 2-16:1) [endoplasmic reticulum membrane]

1936. r_3790_forward
   diglyceride (1-16:1, 2-16:1) [endoplasmic reticulum membrane] -> diglyceride (1-16:1, 2-16:1) [Golgi membrane]

1937. r_3589_forward
   diglyceride (1-16:1, 2-16:1) [cytoplasm] -> diglyceride (1-16:1, 2-16:1) [lipid particle]

1938. r_3589_reverse
   diglyceride (1-16:1, 2-16:1) [lipid particle] -> diglyceride (1-16:1, 2-16:1) [cytoplasm]

1939. r_3641_reverse
   diglyceride (1-16:1, 2-16:1) [cytoplasm] -> diglyceride (1-16:1, 2-16:1) [nucleus]

1940. r_3641_forward
   diglyceride (1-16:1, 2-16:1) [nucleus] -> diglyceride (1-16:1, 2-16:1) [cytoplasm]

1941. r_3673_reverse
   diglyceride (1-16:1, 2-16:1) [cytoplasm] -> diglyceride (1-16:1, 2-16:1) [mitochondrial membrane]

1942. r_3673_forward
   diglyceride (1-16:1, 2-16:1) [mitochondrial membrane] -> diglyceride (1-16:1, 2-16:1) [cytoplasm]

1943. r_3446_forward
   1-phosphatidyl-1D-myo-inositol (1-18:0, 2-16:1) [Golgi membrane] + ceramide-2' (C24) [Golgi] -> inositol-P-ceramide B' (C24) [Golgi] + diglyceride (1-18:0, 2-16:1) [Golgi membrane]
   Genes: YDR367W:YKL004W

1944. r_3791_reverse
   diglyceride (1-18:0, 2-16:1) [Golgi membrane] -> diglyceride (1-18:0, 2-16:1) [endoplasmic reticulum membrane]

1945. r_3556_reverse
   diglyceride (1-18:0, 2-16:1) [endoplasmic reticulum membrane] -> diglyceride (1-18:0, 2-16:1) [cytoplasm]

1946. r_3556_forward
   diglyceride (1-18:0, 2-16:1) [cytoplasm] -> diglyceride (1-18:0, 2-16:1) [endoplasmic reticulum membrane]

1947. r_3791_forward
   diglyceride (1-18:0, 2-16:1) [endoplasmic reticulum membrane] -> diglyceride (1-18:0, 2-16:1) [Golgi membrane]

1948. r_3590_forward
   diglyceride (1-18:0, 2-16:1) [cytoplasm] -> diglyceride (1-18:0, 2-16:1) [lipid particle]

1949. r_3590_reverse
   diglyceride (1-18:0, 2-16:1) [lipid particle] -> diglyceride (1-18:0, 2-16:1) [cytoplasm]

1950. r_3642_reverse
   diglyceride (1-18:0, 2-16:1) [cytoplasm] -> diglyceride (1-18:0, 2-16:1) [nucleus]

1951. r_3642_forward
   diglyceride (1-18:0, 2-16:1) [nucleus] -> diglyceride (1-18:0, 2-16:1) [cytoplasm]

1952. r_3674_reverse
   diglyceride (1-18:0, 2-16:1) [cytoplasm] -> diglyceride (1-18:0, 2-16:1) [mitochondrial membrane]

1953. r_3674_forward
   diglyceride (1-18:0, 2-16:1) [mitochondrial membrane] -> diglyceride (1-18:0, 2-16:1) [cytoplasm]

1954. r_3447_forward
   1-phosphatidyl-1D-myo-inositol (1-18:1, 2-16:1) [Golgi membrane] + ceramide-2' (C24) [Golgi] -> inositol-P-ceramide B' (C24) [Golgi] + diglyceride (1-18:1, 2-16:1) [Golgi membrane]
   Genes: YDR367W:YKL004W

1955. r_3792_reverse
   diglyceride (1-18:1, 2-16:1) [Golgi membrane] -> diglyceride (1-18:1, 2-16:1) [endoplasmic reticulum membrane]

1956. r_3557_reverse
   diglyceride (1-18:1, 2-16:1) [endoplasmic reticulum membrane] -> diglyceride (1-18:1, 2-16:1) [cytoplasm]

1957. r_3557_forward
   diglyceride (1-18:1, 2-16:1) [cytoplasm] -> diglyceride (1-18:1, 2-16:1) [endoplasmic reticulum membrane]

1958. r_3792_forward
   diglyceride (1-18:1, 2-16:1) [endoplasmic reticulum membrane] -> diglyceride (1-18:1, 2-16:1) [Golgi membrane]

1959. r_3591_forward
   diglyceride (1-18:1, 2-16:1) [cytoplasm] -> diglyceride (1-18:1, 2-16:1) [lipid particle]

1960. r_3591_reverse
   diglyceride (1-18:1, 2-16:1) [lipid particle] -> diglyceride (1-18:1, 2-16:1) [cytoplasm]

1961. r_3643_reverse
   diglyceride (1-18:1, 2-16:1) [cytoplasm] -> diglyceride (1-18:1, 2-16:1) [nucleus]

1962. r_3643_forward
   diglyceride (1-18:1, 2-16:1) [nucleus] -> diglyceride (1-18:1, 2-16:1) [cytoplasm]

1963. r_3675_reverse
   diglyceride (1-18:1, 2-16:1) [cytoplasm] -> diglyceride (1-18:1, 2-16:1) [mitochondrial membrane]

1964. r_3675_forward
   diglyceride (1-18:1, 2-16:1) [mitochondrial membrane] -> diglyceride (1-18:1, 2-16:1) [cytoplasm]

1965. r_3448_forward
   1-phosphatidyl-1D-myo-inositol (1-16:0, 2-18:1) [Golgi membrane] + ceramide-2' (C24) [Golgi] -> inositol-P-ceramide B' (C24) [Golgi] + diglyceride (1-16:0, 2-18:1) [Golgi membrane]
   Genes: YDR367W:YKL004W

1966. r_3793_reverse
   diglyceride (1-16:0, 2-18:1) [Golgi membrane] -> diglyceride (1-16:0, 2-18:1) [endoplasmic reticulum membrane]

1967. r_3558_reverse
   diglyceride (1-16:0, 2-18:1) [endoplasmic reticulum membrane] -> diglyceride (1-16:0, 2-18:1) [cytoplasm]

1968. r_3558_forward
   diglyceride (1-16:0, 2-18:1) [cytoplasm] -> diglyceride (1-16:0, 2-18:1) [endoplasmic reticulum membrane]

1969. r_3793_forward
   diglyceride (1-16:0, 2-18:1) [endoplasmic reticulum membrane] -> diglyceride (1-16:0, 2-18:1) [Golgi membrane]

1970. r_3592_forward
   diglyceride (1-16:0, 2-18:1) [cytoplasm] -> diglyceride (1-16:0, 2-18:1) [lipid particle]

1971. r_3592_reverse
   diglyceride (1-16:0, 2-18:1) [lipid particle] -> diglyceride (1-16:0, 2-18:1) [cytoplasm]

1972. r_3644_reverse
   diglyceride (1-16:0, 2-18:1) [cytoplasm] -> diglyceride (1-16:0, 2-18:1) [nucleus]

1973. r_3644_forward
   diglyceride (1-16:0, 2-18:1) [nucleus] -> diglyceride (1-16:0, 2-18:1) [cytoplasm]

1974. r_3676_reverse
   diglyceride (1-16:0, 2-18:1) [cytoplasm] -> diglyceride (1-16:0, 2-18:1) [mitochondrial membrane]

1975. r_3676_forward
   diglyceride (1-16:0, 2-18:1) [mitochondrial membrane] -> diglyceride (1-16:0, 2-18:1) [cytoplasm]

1976. r_3449_forward
   1-phosphatidyl-1D-myo-inositol (1-16:1, 2-18:1) [Golgi membrane] + ceramide-2' (C24) [Golgi] -> inositol-P-ceramide B' (C24) [Golgi] + diglyceride (1-16:1, 2-18:1) [Golgi membrane]
   Genes: YDR367W:YKL004W

1977. r_3794_reverse
   diglyceride (1-16:1, 2-18:1) [Golgi membrane] -> diglyceride (1-16:1, 2-18:1) [endoplasmic reticulum membrane]

1978. r_3559_reverse
   diglyceride (1-16:1, 2-18:1) [endoplasmic reticulum membrane] -> diglyceride (1-16:1, 2-18:1) [cytoplasm]

1979. r_3559_forward
   diglyceride (1-16:1, 2-18:1) [cytoplasm] -> diglyceride (1-16:1, 2-18:1) [endoplasmic reticulum membrane]

1980. r_3794_forward
   diglyceride (1-16:1, 2-18:1) [endoplasmic reticulum membrane] -> diglyceride (1-16:1, 2-18:1) [Golgi membrane]

1981. r_3593_forward
   diglyceride (1-16:1, 2-18:1) [cytoplasm] -> diglyceride (1-16:1, 2-18:1) [lipid particle]

1982. r_3593_reverse
   diglyceride (1-16:1, 2-18:1) [lipid particle] -> diglyceride (1-16:1, 2-18:1) [cytoplasm]

1983. r_3645_reverse
   diglyceride (1-16:1, 2-18:1) [cytoplasm] -> diglyceride (1-16:1, 2-18:1) [nucleus]

1984. r_3645_forward
   diglyceride (1-16:1, 2-18:1) [nucleus] -> diglyceride (1-16:1, 2-18:1) [cytoplasm]

1985. r_3677_reverse
   diglyceride (1-16:1, 2-18:1) [cytoplasm] -> diglyceride (1-16:1, 2-18:1) [mitochondrial membrane]

1986. r_3677_forward
   diglyceride (1-16:1, 2-18:1) [mitochondrial membrane] -> diglyceride (1-16:1, 2-18:1) [cytoplasm]

1987. r_3450_forward
   1-phosphatidyl-1D-myo-inositol (1-18:0, 2-18:1) [Golgi membrane] + ceramide-2' (C24) [Golgi] -> inositol-P-ceramide B' (C24) [Golgi] + diglyceride (1-18:0, 2-18:1) [Golgi membrane]
   Genes: YDR367W:YKL004W

1988. r_3795_reverse
   diglyceride (1-18:0, 2-18:1) [Golgi membrane] -> diglyceride (1-18:0, 2-18:1) [endoplasmic reticulum membrane]

1989. r_3560_reverse
   diglyceride (1-18:0, 2-18:1) [endoplasmic reticulum membrane] -> diglyceride (1-18:0, 2-18:1) [cytoplasm]

1990. r_3560_forward
   diglyceride (1-18:0, 2-18:1) [cytoplasm] -> diglyceride (1-18:0, 2-18:1) [endoplasmic reticulum membrane]

1991. r_3795_forward
   diglyceride (1-18:0, 2-18:1) [endoplasmic reticulum membrane] -> diglyceride (1-18:0, 2-18:1) [Golgi membrane]

1992. r_3594_forward
   diglyceride (1-18:0, 2-18:1) [cytoplasm] -> diglyceride (1-18:0, 2-18:1) [lipid particle]

1993. r_3594_reverse
   diglyceride (1-18:0, 2-18:1) [lipid particle] -> diglyceride (1-18:0, 2-18:1) [cytoplasm]

1994. r_3646_reverse
   diglyceride (1-18:0, 2-18:1) [cytoplasm] -> diglyceride (1-18:0, 2-18:1) [nucleus]

1995. r_3646_forward
   diglyceride (1-18:0, 2-18:1) [nucleus] -> diglyceride (1-18:0, 2-18:1) [cytoplasm]

1996. r_3451_forward
   1-phosphatidyl-1D-myo-inositol (1-18:1, 2-18:1) [Golgi membrane] + ceramide-2' (C24) [Golgi] -> inositol-P-ceramide B' (C24) [Golgi] + diglyceride (1-18:1, 2-18:1) [Golgi membrane]
   Genes: YDR367W:YKL004W

1997. r_3796_reverse
   diglyceride (1-18:1, 2-18:1) [Golgi membrane] -> diglyceride (1-18:1, 2-18:1) [endoplasmic reticulum membrane]

1998. r_3561_reverse
   diglyceride (1-18:1, 2-18:1) [endoplasmic reticulum membrane] -> diglyceride (1-18:1, 2-18:1) [cytoplasm]

1999. r_3561_forward
   diglyceride (1-18:1, 2-18:1) [cytoplasm] -> diglyceride (1-18:1, 2-18:1) [endoplasmic reticulum membrane]

2000. r_3796_forward
   diglyceride (1-18:1, 2-18:1) [endoplasmic reticulum membrane] -> diglyceride (1-18:1, 2-18:1) [Golgi membrane]

2001. r_3595_forward
   diglyceride (1-18:1, 2-18:1) [cytoplasm] -> diglyceride (1-18:1, 2-18:1) [lipid particle]

2002. r_3595_reverse
   diglyceride (1-18:1, 2-18:1) [lipid particle] -> diglyceride (1-18:1, 2-18:1) [cytoplasm]

2003. r_3647_reverse
   diglyceride (1-18:1, 2-18:1) [cytoplasm] -> diglyceride (1-18:1, 2-18:1) [nucleus]

2004. r_3647_forward
   diglyceride (1-18:1, 2-18:1) [nucleus] -> diglyceride (1-18:1, 2-18:1) [cytoplasm]

2005. r_1122_forward
   ceramide-2' (C26) [endoplasmic reticulum] -> ceramide-2' (C26) [Golgi]

2006. r_1122_reverse
   ceramide-2' (C26) [Golgi] -> ceramide-2' (C26) [endoplasmic reticulum]

2007. r_3452_forward
   1-phosphatidyl-1D-myo-inositol (1-16:0, 2-16:1) [Golgi membrane] + ceramide-2' (C26) [Golgi] -> inositol-P-ceramide B' (C26) [Golgi] + diglyceride (1-16:0, 2-16:1) [Golgi membrane]
   Genes: YDR367W:YKL004W

2008. r_1858_forward
   inositol-P-ceramide B' (C26) [Golgi] -> inositol-P-ceramide B' (C26) [endoplasmic reticulum]

2009. r_1858_reverse
   inositol-P-ceramide B' (C26) [endoplasmic reticulum] -> inositol-P-ceramide B' (C26) [Golgi]

2010. r_3453_forward
   1-phosphatidyl-1D-myo-inositol (1-16:1, 2-16:1) [Golgi membrane] + ceramide-2' (C26) [Golgi] -> inositol-P-ceramide B' (C26) [Golgi] + diglyceride (1-16:1, 2-16:1) [Golgi membrane]
   Genes: YDR367W:YKL004W

2011. r_3454_forward
   1-phosphatidyl-1D-myo-inositol (1-18:0, 2-16:1) [Golgi membrane] + ceramide-2' (C26) [Golgi] -> inositol-P-ceramide B' (C26) [Golgi] + diglyceride (1-18:0, 2-16:1) [Golgi membrane]
   Genes: YDR367W:YKL004W

2012. r_3455_forward
   1-phosphatidyl-1D-myo-inositol (1-18:1, 2-16:1) [Golgi membrane] + ceramide-2' (C26) [Golgi] -> inositol-P-ceramide B' (C26) [Golgi] + diglyceride (1-18:1, 2-16:1) [Golgi membrane]
   Genes: YDR367W:YKL004W

2013. r_3456_forward
   1-phosphatidyl-1D-myo-inositol (1-16:0, 2-18:1) [Golgi membrane] + ceramide-2' (C26) [Golgi] -> inositol-P-ceramide B' (C26) [Golgi] + diglyceride (1-16:0, 2-18:1) [Golgi membrane]
   Genes: YDR367W:YKL004W

2014. r_3457_forward
   1-phosphatidyl-1D-myo-inositol (1-16:1, 2-18:1) [Golgi membrane] + ceramide-2' (C26) [Golgi] -> inositol-P-ceramide B' (C26) [Golgi] + diglyceride (1-16:1, 2-18:1) [Golgi membrane]
   Genes: YDR367W:YKL004W

2015. r_3458_forward
   1-phosphatidyl-1D-myo-inositol (1-18:0, 2-18:1) [Golgi membrane] + ceramide-2' (C26) [Golgi] -> inositol-P-ceramide B' (C26) [Golgi] + diglyceride (1-18:0, 2-18:1) [Golgi membrane]
   Genes: YDR367W:YKL004W

2016. r_3459_forward
   1-phosphatidyl-1D-myo-inositol (1-18:1, 2-18:1) [Golgi membrane] + ceramide-2' (C26) [Golgi] -> inositol-P-ceramide B' (C26) [Golgi] + diglyceride (1-18:1, 2-18:1) [Golgi membrane]
   Genes: YDR367W:YKL004W

2017. r_1123_forward
   ceramide-3 (C24) [endoplasmic reticulum] -> ceramide-3 (C24) [Golgi]

2018. r_1123_reverse
   ceramide-3 (C24) [Golgi] -> ceramide-3 (C24) [endoplasmic reticulum]

2019. r_3476_forward
   1-phosphatidyl-1D-myo-inositol (1-16:0, 2-16:1) [Golgi membrane] + ceramide-3 (C24) [Golgi] -> inositol-P-ceramide C (C24) [Golgi] + diglyceride (1-16:0, 2-16:1) [Golgi membrane]
   Genes: YDR367W:YKL004W

2020. r_1854_forward
   inositol-P-ceramide C (C24) [Golgi] -> inositol-P-ceramide C (C24) [endoplasmic reticulum]

2021. r_1854_reverse
   inositol-P-ceramide C (C24) [endoplasmic reticulum] -> inositol-P-ceramide C (C24) [Golgi]

2022. r_3477_forward
   1-phosphatidyl-1D-myo-inositol (1-16:1, 2-16:1) [Golgi membrane] + ceramide-3 (C24) [Golgi] -> inositol-P-ceramide C (C24) [Golgi] + diglyceride (1-16:1, 2-16:1) [Golgi membrane]
   Genes: YDR367W:YKL004W

2023. r_3478_forward
   1-phosphatidyl-1D-myo-inositol (1-18:0, 2-16:1) [Golgi membrane] + ceramide-3 (C24) [Golgi] -> inositol-P-ceramide C (C24) [Golgi] + diglyceride (1-18:0, 2-16:1) [Golgi membrane]
   Genes: YDR367W:YKL004W

2024. r_3479_forward
   1-phosphatidyl-1D-myo-inositol (1-18:1, 2-16:1) [Golgi membrane] + ceramide-3 (C24) [Golgi] -> inositol-P-ceramide C (C24) [Golgi] + diglyceride (1-18:1, 2-16:1) [Golgi membrane]
   Genes: YDR367W:YKL004W

2025. r_3480_forward
   1-phosphatidyl-1D-myo-inositol (1-16:0, 2-18:1) [Golgi membrane] + ceramide-3 (C24) [Golgi] -> inositol-P-ceramide C (C24) [Golgi] + diglyceride (1-16:0, 2-18:1) [Golgi membrane]
   Genes: YDR367W:YKL004W

2026. r_3481_forward
   1-phosphatidyl-1D-myo-inositol (1-16:1, 2-18:1) [Golgi membrane] + ceramide-3 (C24) [Golgi] -> inositol-P-ceramide C (C24) [Golgi] + diglyceride (1-16:1, 2-18:1) [Golgi membrane]
   Genes: YDR367W:YKL004W

2027. r_3482_forward
   1-phosphatidyl-1D-myo-inositol (1-18:0, 2-18:1) [Golgi membrane] + ceramide-3 (C24) [Golgi] -> inositol-P-ceramide C (C24) [Golgi] + diglyceride (1-18:0, 2-18:1) [Golgi membrane]
   Genes: YDR367W:YKL004W

2028. r_3483_forward
   1-phosphatidyl-1D-myo-inositol (1-18:1, 2-18:1) [Golgi membrane] + ceramide-3 (C24) [Golgi] -> inositol-P-ceramide C (C24) [Golgi] + diglyceride (1-18:1, 2-18:1) [Golgi membrane]
   Genes: YDR367W:YKL004W

2029. r_1124_forward
   ceramide-3 (C26) [endoplasmic reticulum] -> ceramide-3 (C26) [Golgi]

2030. r_1124_reverse
   ceramide-3 (C26) [Golgi] -> ceramide-3 (C26) [endoplasmic reticulum]

2031. r_3484_forward
   1-phosphatidyl-1D-myo-inositol (1-16:0, 2-16:1) [Golgi membrane] + ceramide-3 (C26) [Golgi] -> inositol-P-ceramide C (C26) [Golgi] + diglyceride (1-16:0, 2-16:1) [Golgi membrane]
   Genes: YDR367W:YKL004W

2032. r_1859_forward
   inositol-P-ceramide C (C26) [Golgi] -> inositol-P-ceramide C (C26) [endoplasmic reticulum]

2033. r_1859_reverse
   inositol-P-ceramide C (C26) [endoplasmic reticulum] -> inositol-P-ceramide C (C26) [Golgi]

2034. r_3485_forward
   1-phosphatidyl-1D-myo-inositol (1-16:1, 2-16:1) [Golgi membrane] + ceramide-3 (C26) [Golgi] -> inositol-P-ceramide C (C26) [Golgi] + diglyceride (1-16:1, 2-16:1) [Golgi membrane]
   Genes: YDR367W:YKL004W

2035. r_3486_forward
   1-phosphatidyl-1D-myo-inositol (1-18:0, 2-16:1) [Golgi membrane] + ceramide-3 (C26) [Golgi] -> inositol-P-ceramide C (C26) [Golgi] + diglyceride (1-18:0, 2-16:1) [Golgi membrane]
   Genes: YDR367W:YKL004W

2036. r_3487_forward
   1-phosphatidyl-1D-myo-inositol (1-18:1, 2-16:1) [Golgi membrane] + ceramide-3 (C26) [Golgi] -> inositol-P-ceramide C (C26) [Golgi] + diglyceride (1-18:1, 2-16:1) [Golgi membrane]
   Genes: YDR367W:YKL004W

2037. r_3488_forward
   1-phosphatidyl-1D-myo-inositol (1-16:0, 2-18:1) [Golgi membrane] + ceramide-3 (C26) [Golgi] -> inositol-P-ceramide C (C26) [Golgi] + diglyceride (1-16:0, 2-18:1) [Golgi membrane]
   Genes: YDR367W:YKL004W

2038. r_3489_forward
   1-phosphatidyl-1D-myo-inositol (1-16:1, 2-18:1) [Golgi membrane] + ceramide-3 (C26) [Golgi] -> inositol-P-ceramide C (C26) [Golgi] + diglyceride (1-16:1, 2-18:1) [Golgi membrane]
   Genes: YDR367W:YKL004W

2039. r_3490_forward
   1-phosphatidyl-1D-myo-inositol (1-18:0, 2-18:1) [Golgi membrane] + ceramide-3 (C26) [Golgi] -> inositol-P-ceramide C (C26) [Golgi] + diglyceride (1-18:0, 2-18:1) [Golgi membrane]
   Genes: YDR367W:YKL004W

2040. r_3491_forward
   1-phosphatidyl-1D-myo-inositol (1-18:1, 2-18:1) [Golgi membrane] + ceramide-3 (C26) [Golgi] -> inositol-P-ceramide C (C26) [Golgi] + diglyceride (1-18:1, 2-18:1) [Golgi membrane]
   Genes: YDR367W:YKL004W

2041. r_1130_forward
   H+ [cytoplasm] + CTP [cytoplasm] + CMP [mitochondrion] -> H+ [mitochondrion] + CMP [cytoplasm] + CTP [mitochondrion]
   Genes: RIM2 [YBR192W]

2042. r_3960_forward
   CTP [mitochondrion] -> CTP [mitochondrial membrane]

2043. r_3960_reverse
   CTP [mitochondrial membrane] -> CTP [mitochondrion]

2044. r_1131_forward
   2 H+ [cytoplasm] + CTP [cytoplasm] + CMP [mitochondrion] -> 2 H+ [mitochondrion] + CMP [cytoplasm] + CTP [mitochondrion]
   Genes: RIM2 [YBR192W]

2045. r_1146_forward
   episterol [extracellular] -> episterol [cytoplasm]
   Genes: PDR11 [YIL013C]

2046. r_1146_reverse
   episterol [cytoplasm] -> episterol [extracellular]
   Genes: PDR11 [YIL013C]

2047. r_1146_forward
   episterol [extracellular] -> episterol [cytoplasm]
   Genes: AUS1 [YOR011W]

2048. r_1146_reverse
   episterol [cytoplasm] -> episterol [extracellular]
   Genes: AUS1 [YOR011W]

2049. r_3549_forward
   episterol [cytoplasm] -> episterol [endoplasmic reticulum membrane]

2050. r_3549_reverse
   episterol [endoplasmic reticulum membrane] -> episterol [cytoplasm]

2051. r_3717_forward
   episterol [endoplasmic reticulum membrane] -> episterol [lipid particle]